Thiamine metabolism in Neisseria gonorrhoeae FA 1090
Subsystem of 242231.10 (emmamglass/PATHGENN), a genome-scale metabolic model of Neisseria gonorrhoeae FA 1090. It holds 8 reactions and 10 genes.
The model file names no subsystems; reactions are grouped by the subsystem or pathway that their identifiers have in BiGG, VMH, KEGG or MetaCyc, so a group may be only a fragment of its pathway.
Gene identifiers with a prefix, such as ngo:NGO2008, appear to be sequence matches in KEGG and can belong to other species.

1. glycine oxidase, EC 1.4.3.19
   Glycine => Iminoglycine + 2 H+  (cytosol)
   Genes: ngo:NGO2008

2. 1-Deoxy-D-Xylulose-5-Phosphate Synthase, EC 2.2.1.7
   Pyruvate + H+ + Glyceraldehyde3-phosphate => CO2 + 1-deoxy-D-xylulose5-phosphate  (cytosol)
   Genes: ngo:NGO0036

3. Hydroxymethylpyrimidine Kinase (Phosphorylating), EC 2.7.1.49
   Toxopyrimidine + ATP <=> ADP + H+ + 4-Amino-5-phosphomethyl-2-methylpyrimidine  (cytosol)
   Genes: ngk:NGK_2018

4. Hydroxymethylpyrimidine Phosphokinase, EC 2.7.4.7
   4-Amino-5-phosphomethyl-2-methylpyrimidine + ATP <=> 4-Amino-2-methyl-5-diphosphomethylpyrimidine + ADP  (cytosol)
   Genes: ngk:NGK_2018

5. Tmp-Ppase, EC 2.5.1.3
   4-Methyl-5--2-phosphoethyl-thiazole + H+ + 4-Amino-2-methyl-5-diphosphomethylpyrimidine <=> PPi + Thiamine phosphate  (cytosol)
   Genes: ngo:NGO2007

6. Rxnqt-4191.D, EC 3.1.3.-, 3.1.3.100, 3.1.3.2
   H2O + Thiamine phosphate => Phosphate + H+ + Thiamin  (cytosol)
   Genes: llm:llmg_1854 or arp:NIES39_C04870 or psuu:Psuf_007680 or ngo:NGO1733

7. ATP:thiamin-phosphate phosphotransferase, EC 2.7.4.16
   ATP + Thiamine phosphate => TPP + ADP  (cytosol)
   Genes: dvn:HQ394_00345 or ngo:NGO1575

8. Thiamin Diphosphate Phosphohydrolase, EC 3.6.1.15
   H2O + TPP <=> Phosphate + H+ + Thiamine phosphate  (cytosol)
   Genes: arp:NIES39_C04870 or psuu:Psuf_007680 or ngo:NGO1733

Genes: llm:llmg_1854, arp:NIES39_C04870, psuu:Psuf_007680, ngo:NGO1733, dvn:HQ394_00345, ngo:NGO1575, ngo:NGO2008, ngo:NGO0036, ngk:NGK_2018, ngo:NGO2007